Generic genome-scale metabolic model of Homo sapiens (QuantitativeBiology/ai-hackathon-humangem): Fatty acid biosynthesis (even-chain)
Organism: Homo sapiens
32 reactions and 6 genes.

1. fatty-acid synthase system (acetyl-[ACP]) (MAR02152), EC 2.3.1.85, 2.3.1.179
   acetyl-[ACP] + H+ + malonyl-[ACP] => [ACP] + acetoacetyl-[ACP] + CO2  (cytosol)
   Genes: OXSM or FASN
   Evidence: PMID 11750882, 4452359, 6137188, 7567999, 7834997, 8962082

2. (3R)-3-hydroxybutanoyl-[acyl-carrier protein]:NADP+ oxidoreductase (MAR02153), EC 2.3.1.85, 2.3.1.86, 1.1.1.100
   acetoacetyl-[ACP] + H+ + NADPH => (R)-3-hydroxybutanoyl-[ACP] + NADP+  (cytosol)
   Genes: FASN
   Evidence: PMID 11750882, 4452359, 6137188, 7567999, 7834997, 8962082

3. (3R)-3-hydroxybutanoyl-[acyl-carrier-protein] hydro-lyase (MAR02154), EC 2.3.1.85, 4.2.1.59
   (R)-3-hydroxybutanoyl-[ACP] => but-2-enoyl-[ACP] + H2O  (cytosol)
   Genes: FASN
   Evidence: PMID 6137188, 8962082

4. butyryl-[acp]:NADP+ trans-2-oxidoreductase (MAR02155), EC 2.3.1.85, 1.3.1.39
   but-2-enoyl-[ACP] + H+ + NADPH => butyryl-[ACP] + NADP+  (cytosol)
   Genes: PECR or MECR or FASN

5. fatty-acid synthase system (butyryl-[ACP]) (MAR02156), EC 2.3.1.85, 2.3.1.41, 2.3.1.179
   butyryl-[ACP] + H+ + malonyl-[ACP] => [ACP] + 3-oxohexanoyl-[ACP] + CO2  (cytosol)
   Genes: OXSM or FASN
   Evidence: PMID 11750882, 4452359, 6137188, 7567999, 7834997, 8962082

6. (3R)-3-hydroxyhexanoyl-[acyl-carrier-protein]:NADP+ oxidoreductase (MAR02157), EC 2.3.1.85, 2.3.1.86, 1.1.1.100
   3-oxohexanoyl-[ACP] + H+ + NADPH => D-3-hydroxyhexanoyl-[ACP] + NADP+  (cytosol)
   Genes: FASN
   Evidence: PMID 11750882, 4452359, 6137188, 7567999, 7834997, 8962082

7. (3R)-3-hydroxybutanoyl-[acyl-carrier-protein] hydro-lyase (MAR02158), EC 2.3.1.85, 4.2.1.59
   D-3-hydroxyhexanoyl-[ACP] => (2E)-hexenoyl-[ACP] + H2O  (cytosol)
   Genes: FASN
   Evidence: PMID 7567999

8. hexanoyl-[acp]:NADP+ trans-2-oxidoreductase (MAR02159), EC 2.3.1.85, 1.3.1.39
   (2E)-hexenoyl-[ACP] + H+ + NADPH => hexanoyl-[ACP] + NADP+  (cytosol)
   Genes: FASN
   Evidence: PMID 7567999

9. fatty-acid synthase system (hexanoyl-[ACP]) (MAR02160), EC 2.3.1.85, 2.3.1.41, 2.3.1.179
   H+ + hexanoyl-[ACP] + malonyl-[ACP] => [ACP] + 3-oxooctanoyl-[ACP] + CO2  (cytosol)
   Genes: OXSM or FASN
   Evidence: PMID 11750882, 4452359, 6137188, 7567999, 7834997, 8962082

10. (3R)-3-hydroxyoctanoyl-[acyl-carrier-protein]:NADP+ oxidoreductase (MAR02161), EC 2.3.1.85, 2.3.1.86, 1.1.1.100
   3-oxooctanoyl-[ACP] + H+ + NADPH => (R)-3-hydroxyoctanoyl-[ACP] + NADP+  (cytosol)
   Genes: FASN
   Evidence: PMID 11750882, 4452359, 6137188, 7567999, 7834997, 8962082

11. (3R)-3-hydroxyoctanoyl-[acyl-carrier-protein] hydro-lyase (MAR02162), EC 2.3.1.85, 4.2.1.59
   (R)-3-hydroxyoctanoyl-[ACP] => (2E)-octenoyl-[ACP] + H2O  (cytosol)
   Genes: FASN
   Evidence: PMID 7567999

12. octanoyl-[acp]:NADP+ trans-2-oxidoreductase (MAR02163), EC 2.3.1.85, 1.3.1.39
   (2E)-octenoyl-[ACP] + H+ + NADPH => NADP+ + octanoyl-[ACP]  (cytosol)
   Genes: FASN
   Evidence: PMID 7567999

13. fatty-acid synthase system (malonyl-[ACP]) (MAR02164), EC 2.3.1.85, 2.3.1.41, 2.3.1.179
   H+ + malonyl-[ACP] + octanoyl-[ACP] => [ACP] + 3-oxodecanoyl-[ACP] + CO2  (cytosol)
   Genes: OXSM or FASN
   Evidence: PMID 11750882, 4452359, 6137188, 7567999, 7834997, 8962082

14. (3R)-3-hydroxydecanoyl-[acyl-carrier-protein]:NADP+ oxidoreductase (MAR02165), EC 2.3.1.85, 2.3.1.86, 1.1.1.100
   3-oxodecanoyl-[ACP] + H+ + NADPH => (R)-3-hydroxydecanoyl-[ACP] + NADP+  (cytosol)
   Genes: FASN
   Evidence: PMID 11750882, 4452359, 6137188, 7567999, 7834997, 8962082

15. (3R)-3-hydroxydecanoyl-[acyl-carrier-protein] hydro-lyase (MAR02166), EC 2.3.1.85, 4.2.1.59
   (R)-3-hydroxydecanoyl-[ACP] => (2E)-decenoyl-[ACP] + H2O  (cytosol)
   Genes: FASN
   Evidence: PMID 7567999

16. decanoyl-[acp]:NADP+ trans-2-oxidoreductase (MAR02167), EC 2.3.1.85, 1.3.1.39
   (2E)-decenoyl-[ACP] + H+ + NADPH => decanoyl-[ACP] + NADP+  (cytosol)
   Genes: FASN
   Evidence: PMID 7567999

17. fatty-acid synthase system (decanoyl-[ACP]) (MAR02168), EC 2.3.1.85, 2.3.1.41, 2.3.1.179
   decanoyl-[ACP] + H+ + malonyl-[ACP] => [ACP] + 3-oxododecanoyl-[ACP] + CO2  (cytosol)
   Genes: OXSM or FASN
   Evidence: PMID 11750882, 4452359, 6137188, 7567999, 7834997, 8962082

18. (3R)-3-hydroxydodecanoyl-[acyl-carrier-protein]:NADP+ oxidoreductase (MAR02169), EC 2.3.1.85, 2.3.1.86, 1.1.1.100
   3-oxododecanoyl-[ACP] + H+ + NADPH => D-3-hydroxydodecanoyl-[ACP] + NADP+  (cytosol)
   Genes: FASN
   Evidence: PMID 11750882, 4452359, 6137188, 7567999, 7834997, 8962082

19. (3R)-3-hydroxydodecanoyl-[acyl-carrier-protein] hydro-lyase (MAR02170), EC 2.3.1.85, 4.2.1.59
   D-3-hydroxydodecanoyl-[ACP] => (2E)-dodecenoyl-[ACP] + H2O  (cytosol)
   Genes: FASN
   Evidence: PMID 7567999

20. dodecanoyl-[acp]:NADP+ trans-2-oxidoreductase (MAR02171), EC 2.3.1.85, 1.3.1.39
   (2E)-dodecenoyl-[ACP] + H+ + NADPH => dodecanoyl-[ACP] + NADP+  (cytosol)
   Genes: FASN
   Evidence: PMID 7567999

21. fatty-acid synthase system (dodecanoyl-[ACP]) (MAR02173), EC 2.3.1.85, 2.3.1.41, 2.3.1.179
   dodecanoyl-[ACP] + H+ + malonyl-[ACP] => [ACP] + 3-oxotetradecanoyl-[ACP] + CO2  (cytosol)
   Genes: OXSM or FASN
   Evidence: PMID 11750882, 4452359, 6137188, 7567999, 7834997, 8962082

22. (3R)-3-hydroxytetradecanoyl-[acyl-carrier-protein]:NADP+ oxidoreductase (MAR02174), EC 2.3.1.85, 2.3.1.86, 1.1.1.100
   3-oxotetradecanoyl-[ACP] + H+ + NADPH <=> HMA + NADP+  (cytosol)
   Genes: FASN
   Evidence: PMID 11750882, 4452359, 6137188, 7567999, 7834997, 8962082

23. (3R)-3-hydroxytetradecanoyl-[acyl-carrier-protein] hydro-lyase (MAR02175), EC 2.3.1.85, 4.2.1.59
   HMA => (2E)-tetradecenoyl-[ACP] + H2O  (cytosol)
   Genes: FASN
   Evidence: PMID 7567999

24. tetradecanoyl-[acp]:NADP+ trans-2-oxidoreductase (MAR02176), EC 2.3.1.85, 1.3.1.39
   (2E)-tetradecenoyl-[ACP] + H+ + NADPH => NADP+ + tetradecanoyl-[ACP]  (cytosol)
   Genes: FASN
   Evidence: PMID 7567999

25. fatty-acid synthase system (malonyl-[ACP]) (MAR02178), EC 2.3.1.85, 2.3.1.41, 2.3.1.179
   H+ + malonyl-[ACP] + tetradecanoyl-[ACP] => [ACP] + 3-oxohexadecanoyl-[ACP] + CO2  (cytosol)
   Genes: OXSM or FASN
   Evidence: PMID 11750882, 4452359, 6137188, 7567999, 7834997, 8962082

26. (3R)-3-hydroxypalmitoyl-[acyl-carrier-protein]:NADP+ oxidoreductase (MAR02179), EC 2.3.1.85, 2.3.1.86, 1.1.1.100
   3-oxohexadecanoyl-[ACP] + H+ + NADPH => (R)-3-hydroxypalmitoyl-[ACP] + NADP+  (cytosol)
   Genes: FASN
   Evidence: PMID 11750882, 4452359, 6137188, 7567999, 7834997, 8962082

27. (3R)-3-hydroxypalmitoyl-[acyl-carrier-protein] hydro-lyase (MAR02180), EC 2.3.1.85, 4.2.1.59
   (R)-3-hydroxypalmitoyl-[ACP] => (2E)-hexadecenoyl-[ACP] + H2O  (cytosol)
   Genes: FASN
   Evidence: PMID 7567999

28. hexadecanoyl-[acp]:NADP+ trans-2-oxidoreductase (MAR02181), EC 2.3.1.85, 1.3.1.39
   (2E)-hexadecenoyl-[ACP] + H+ + NADPH => hexadecanoyl-[ACP] + NADP+  (cytosol)
   Genes: FASN
   Evidence: PMID 7567999

29. acetyl-CoA:carbon-dioxide ligase (ADP-forming) (MAR04295), EC 6.4.1.2
   acetyl-CoA + carboxybiotin-carboxyl-carrier => apoC-lys_btn + malonyl-CoA  (mitochondria)
   Genes: ACACB
   Evidence: PMID 10677481, 16721829, 17126822, 235695, 24055, 6116153, 6116159, 6116163, 6138355, 7732023, 9099716

30. MAR20112, EC 6.4.1.2
   apoC-lys_btn + ATP + HCO3- => ADP + carboxybiotin-carboxyl-carrier + H+ + Pi  (mitochondria)
   Genes: ACACB
   Evidence: PMID 10677481, 16721829, 17126822, 235695, 24055, 6116153, 6116159, 6116163, 6138355, 7732023, 9099716

31. biotin-carboxyl-carrier-protein:carbon-dioxide ligase (ADP-forming) (MAR07672), EC 6.3.4.14
   apoC-lys_btn + ATP + HCO3- => ADP + carboxybiotin-carboxyl-carrier + H+ + Pi  (cytosol)
   Genes: ACACA

32. carboxybiotin-carboxyl-carrier-protein:acetyl-CoA carboxytransferase (MAR07673), EC 6.4.1.2
   acetyl-CoA + carboxybiotin-carboxyl-carrier => apoC-lys_btn + malonyl-CoA  (cytosol)
   Genes: ACACA